One subsystem of MYb176 (Mvgnu/glyclact), a genome-scale metabolic model of an organism or community that the file does not name: 3 reactions and 1 gene.
The model file names no subsystems; reactions are grouped by the subsystem or pathway that their identifiers have in BiGG, VMH, KEGG or MetaCyc, so a group may be only a fragment of its pathway.

- 2-Aminoethylphosphonate + Pyruvate <=> L-Alanine + Phosphonoacetaldehyde + H+ in the cytosol. 2 aminoethylphosphonate pyruvate transaminase, no gene assigned.
- NADH + O2 + Phosphonoacetaldehyde <=> H2O + NAD+ + Phosphonoacetate in the cytosol. Phosphonoaldehyde dehydrogenase   NADH, no gene assigned.
- H2O + Phosphonoacetate => Acetate + Phosphate in the cytosol. Phosphonoacetate hydrolase, encoded by GAPJFNCP_02199.

Subsystem: Phosphonate and phosphinate metabolism